One subsystem of AGORA2 Salmonella enterica subsp enterica serovar Newport str CVM N1543, a genome-scale metabolic model of Salmonella enterica subsp enterica serovar Newport str CVM N1543, version 2.01: 3 reactions and 10 genes.

1. Superoxide Dismutase, EC 1.15.1.1
   2 proton + 2 superoxide → Hydrogen peroxide + O2  (cytosol)
   Genes: SEEN543_RS03790 or (SEEN543_RS20925 or WP_000007292.1) or (SEEN543_RS20975 or SEEN543_RS18530) or WP_000122632.1
   KEGG R00275; MetaNetX MNXR104498

2. hydrogen peroxide reductase (thioredoxin), EC 1.11.1.7
   Hydrogen peroxide + Reduced thioredoxin → 2 Water + Oxidized thioredoxin  (cytosol)
   Genes: SEEN543_RS04485
   MetaNetX MNXR84323

3. Hydrogen-Peroxide:Hydrogen-Peroxide Oxidoreductase Ec:1.11.1.6
   2 Hydrogen peroxide → 2 Water + O2  (cytosol)
   Genes: (WP_000019102.1 or SEEN543_RS03320 or SEEN543_RS20345) or (WP_000019102.1 or SEEN543_RS20345 or SEEN543_RS03320)
   MetaNetX MNXR1045

Subsystem: ROS detoxification